One carbon pool by folate in Campylobacter jejuni subsp. jejuni 00-2538
Subsystem of 1380768.3 (emmamglass/PATHGENN), a genome-scale metabolic model of Campylobacter jejuni subsp. jejuni 00-2538. It holds 6 reactions and 6 genes.
The model file names no subsystems; reactions are grouped by the subsystem or pathway that their identifiers have in BiGG, VMH, KEGG or MetaCyc, so a group may be only a fragment of its pathway.
The model names genes by KEGG entries, such as cji:CJSA_0810. These are probably homologs, not this organism's own genes.

1. Methenyltetrahydrofolate Cyclohydrolase, EC 3.5.4.9
   10-Formyltetrahydrofolate + H+ ⇌ 5-10-Methenyltetrahydrofolate + H2O  (cytosol)
   Genes: cji:CJSA_0810 or pbk:Back11_04660

2. Methylenetetrahydrofolate Dehydrogenase (Nadp+), EC 1.5.1.5
   NADPH + 5-10-Methenyltetrahydrofolate ⇌ 5-10-Methylenetetrahydrofolate + NADP  (cytosol)
   Genes: cji:CJSA_0810 or pbk:Back11_04660

3. 5-Methyltetrahydrofolate:Nad+ Oxidoreductase, EC 1.5.1.20
   NADH + H+ + 5-10-Methylenetetrahydrofolate ⇌ NAD + 5-Methyltetrahydrofolate  (cytosol)
   Genes: cje:Cj1202

4. 5,10-methylenetetrahydrofolate reductase (FADH)-(NADP), EC 1.5.1.20
   NADPH + H+ + 5-10-Methylenetetrahydrofolate ⇌ NADP + 5-Methyltetrahydrofolate  (cytosol)
   Genes: cje:Cj1202

5. N2-Formyl-N1-(5-phospho-D-ribosyl)glycinamide formyltransferase, EC 2.1.2.2
   N-Formyl-GAR + 2 H+ + Tetrahydrofolate ⇌ GAR + H2O + 5-10-Methenyltetrahydrofolate  (cytosol)
   Genes: cji:CJSA_0177

6. 10-Formyltetrahydrofolate:L-methionyl-tRNA N-formyltransferase, EC 2.1.2.9
   L-Methionyl-tRNA + 10-Formyltetrahydrofolate ⇌ N-Formylmethionyl-tRNA + H+ + Tetrahydrofolate  (cytosol)
   Genes: exm:U719_10860 or cje:Cj0098